Terpenoid backbone biosynthesis in an organism or community that the file does not name
Subsystem of ModelinRefCondition_pram_c (bgoli/cbmpy-dev), a genome-scale metabolic model of an organism or community that the file does not name. It holds 3 reactions.
The model file names no subsystems; reactions are grouped by the subsystem or pathway that their identifiers have in BiGG, VMH, KEGG or MetaCyc, so a group may be only a fragment of its pathway.

- NADPH + 2-C-methyl-D-erythritol 2,4-cyclodiphosphate => H2O + NADP+ + 1-hydroxy-2-methyl-2-(E)-butenyl 4-diphosphate in the cytosol. 2C-methyl-D-erythritol 2,4 cyclodiphosphate dehydratase, no gene assigned.
- H+ + NADPH + 1-hydroxy-2-methyl-2-(E)-butenyl 4-diphosphate => H2O + NADP+ + Isopentenyl diphosphate in the cytosol. 1-hydroxy-2-methyl-2-(E)-butenyl 4-diphosphate reductase (ipdp) (EC 1.17.1.2), no gene assigned.
- H+ + NADPH + 1-hydroxy-2-methyl-2-(E)-butenyl 4-diphosphate => H2O + NADP+ + Dimethylallyl diphosphate in the cytosol. 1-hydroxy-2-methyl-2-(E)-butenyl 4-diphosphate reductase (dmpp) (EC 1.17.1.2), no gene assigned.